Valine, Leucine, and Isoleucine Metabolism in an organism or community that the file does not name
Subsystem of iNRG857_1313 (pascalaldo/bigg_models_data), a genome-scale metabolic model of an organism or community that the file does not name. It holds 16 reactions and 15 genes.

- (R)-2,3-Dihydroxy-3-methylbutanoate -> H2O + 3-Methyl-2-oxobutanoate in the cytosol. dihydroxy-acid dehydratase (2,3-dihydroxy-3-methylbutanoate) (EC 4.2.1.9), encoded by NRG857_18735.
- 3-Methyl-2-oxobutanoate + H2O + Acetyl-CoA -> 3-Carboxy-3-hydroxy-4-methylpentanoate + CoA + H+ in the cytosol. 2-isopropylmalate synthase (EC 2.3.3.13), encoded by NRG857_00390.
- 2-Isopropylmaleate + H2O <-> 3-Carboxy-3-hydroxy-4-methylpentanoate in the cytosol. 2-isopropylmalate hydratase (EC 4.2.1.33), encoded by NRG857_00375 and NRG857_00380.
- L-Valine + 2-Oxoglutarate <-> 3-Methyl-2-oxobutanoate + L-Glutamate in the cytosol. valine transaminase (EC 2.6.1.42, 2.6.1.6), encoded by NRG857_18730.
- 3-Methyl-2-oxobutanoate + L-Alanine <-> Pyruvate + L-Valine in the cytosol. Valine-pyruvate aminotransferase (EC 2.6.1.66), encoded by NRG857_17785.
- Pyruvate + H+ + 2-Oxobutanoate -> (S)-2-Aceto-2-hydroxybutanoate + CO2 in the cytosol. 2-aceto-2-hydroxybutanoate synthase (EC 2.2.1.6), encoded by (NRG857_18305 and NRG857_18310) or (NRG857_00400 and NRG857_00405).
- NADPH + (S)-2-Aceto-2-hydroxybutanoate + H+ <-> NADP+ + (R)-2,3-Dihydroxy-3-methylpentanoate in the cytosol. ketol-acid reductoisomerase (2-Acetolactate) (EC 1.1.1.86), encoded by NRG857_18750.
- (R)-2,3-Dihydroxy-3-methylpentanoate -> (S)-3-Methyl-2-oxopentanoate + H2O in the cytosol. Dihydroxy-acid dehydratase (2,3-dihydroxy-3-methylpentanoate) (EC 4.2.1.9), encoded by NRG857_18735.
- L-Isoleucine + 2-Oxoglutarate <-> (S)-3-Methyl-2-oxopentanoate + L-Glutamate in the cytosol. isoleucine transaminase (EC 2.6.1.42), encoded by NRG857_18730.
- L-Glutamate + 4-Methyl-2-oxopentanoate -> L-Leucine + 2-Oxoglutarate in the cytosol. leucine transaminase (irreversible) (EC 2.6.1.42, 2.6.1.6, 2.6.1.67), encoded by NRG857_18730 or NRG857_20250.
- H+ + 2 Pyruvate -> (S)-2-Acetolactate + CO2 in the cytosol. acetolactate synthase (EC 2.2.1.6), encoded by (NRG857_18305 and NRG857_18310) or (NRG857_00400 and NRG857_00405).
- NADP+ + (R)-2,3-Dihydroxy-3-methylbutanoate <-> NADPH + H+ + (S)-2-Acetolactate in the cytosol. ketol-acid reductoisomerase (2,3-dihydroxy-3-methylbutanoate) (EC 1.1.1.383, 1.1.1.86), encoded by NRG857_18750.
- NAD+ + 3-Carboxy-2-hydroxy-4-methylpentanoate -> NADH + H+ + 3-Carboxy-4-methyl-2-oxopentanoate in the cytosol. 3-isopropylmalate dehydrogenase (EC 1.1.1.85), encoded by NRG857_00385.
- 3-Carboxy-4-methyl-2-oxopentanoate + H+ -> 4-Methyl-2-oxopentanoate + CO2 in the cytosol. 2-Oxo-4-methyl-3-carboxypentanoate decarboxylation (EC 1.1.1.85), spontaneous (no gene).
- 3-Carboxy-2-hydroxy-4-methylpentanoate <-> 2-Isopropylmaleate + H2O in the cytosol. 3-isopropylmalate dehydratase (EC 4.2.1.33), encoded by NRG857_00375 and NRG857_00380.
- L-Threonine -> Ammonium + 2-Oxobutanoate in the cytosol. L-threonine deaminase (EC 4.3.1.19), encoded by NRG857_15500 or NRG857_18740.

Genes: NRG857_18305, NRG857_18310, NRG857_00400, NRG857_00405, NRG857_18735, NRG857_18730, NRG857_00385, NRG857_00375, NRG857_00380, NRG857_00390, NRG857_18750, NRG857_20250, NRG857_15500, NRG857_18740, NRG857_17785